Cardiolipin Biosynthesis CL(20:4(5Z,8Z,11Z,14Z)/18:0/22:6(4Z,7Z,10Z,13Z,16Z,19Z)/22:6(4Z,7Z,10Z,13Z,16Z,19Z)) (SMP0079833, PW080849)

Organism: Bos taurus
Category: Metabolic

Summary
Cardiolipin (CL) is an important component of the inner mitochondrial membrane where it constitutes about 20% of the total lipid composition. It is essential for the optimal function of numerous enzymes that are involved in mitochondrial energy metabolism. (Wikipedia) Cardiolipin biosynthesis occurs mainly in the mitochondria, but there also exists an alternative synthesis route for CDP-diacylglycerol that takes place in the endoplasmic reticulum. This second route may supplement this pathway. All membrane-localized enzymes are coloured dark green in the image. First, dihydroxyacetone phosphate (or glycerone phosphate) from glycolysis is used by the cytosolic enzyme glycerol-3-phosphate dehydrogenase [NAD(+)] to synthesize sn-glycerol 3-phosphate. Second, the mitochondrial outer membrane enzyme glycerol-3-phosphate acyltransferase esterifies an acyl-group to the sn-1 position of sn-glycerol 3-phosphate to form 1-acyl-sn-glycerol 3-phosphate (lysophosphatidic acid or LPA). Third, the enzyme 1-acyl-sn-glycerol-3-phosphate acyltransferase converts LPA into phosphatidic acid (PA or 1,2-diacyl-sn-glycerol 3-phosphate) by esterifying an acyl-group to the sn-2 position of the glycerol backbone. PA is then transferred to the inner mitochondrial membrane to continue cardiolipin synthesis. Fourth, magnesium-dependent phosphatidate cytidylyltransferase catalyzes the conversion of PA into CDP-diacylglycerol. Fifth, CDP-diacylglycerol--glycerol-3-phosphate 3-phosphatidyltransferase synthesizes phosphatidylglycerophosphate (PGP). Sixth, phosphatidylglycerophosphatase and protein-tyrosine phosphatase dephosphorylates PGP to form phosphatidylglycerol (PG). Last, cardiolipin synthase catalyzes the synthesis of cardiolipin by transferring a phosphatidyl group from a second CDP-diacylglycerol to PG. It requires a divalent metal cation cofactor.

Reactions
1. NADH + Dihydroxyacetone phosphate + Hydrogen Ion => NAD + Glycerol 3-phosphate; catalyst: Glycerol-3-phosphate dehydrogenase [NAD(+)], cytoplasmic (GPD1)
2. Arachidonyl-CoA + Glycerol 3-phosphate => Coenzyme A + LPA(20:4(5Z,8Z,11Z,14Z)/0:0); catalyst: Dihydroxyacetone phosphate acyltransferase (GNPAT)
3. Stearoyl-CoA + LPA(20:4(5Z,8Z,11Z,14Z)/0:0) => Coenzyme A + PA(20:4(5Z,8Z,11Z,14Z)/18:0); catalyst: 1-acyl-sn-glycerol-3-phosphate acyltransferase delta (AGPAT4)
4. Transport: PA(20:4(5Z,8Z,11Z,14Z)/18:0) [Mitochondrial Outer Membrane] => PA(20:4(5Z,8Z,11Z,14Z)/18:0) [Mitochondrial Inner Membrane]
5. Cytidine triphosphate + PA(20:4(5Z,8Z,11Z,14Z)/18:0) => CDP-DG(20:4(5Z,8Z,11Z,14Z)/18:0) + Pyrophosphate; catalyst: Phosphatidate cytidylyltransferase 2 (CDS2); EC 2.7.7.41
6. CDP-DG(20:4(5Z,8Z,11Z,14Z)/18:0) + Glycerol 3-phosphate => Cytidine monophosphate + PGP(20:4(5Z,8Z,11Z,14Z)/18:0); catalyst: CDP-diacylglycerol--glycerol-3-phosphate 3-phosphatidyltransferase, mitochondrial (PGS1); EC 2.7.8.5
7. Water + PGP(20:4(5Z,8Z,11Z,14Z)/18:0) => PG(20:4(5Z,8Z,11Z,14Z)/18:0) + Phosphate; catalyst: Protein tyrosine phosphatase, mitochondrial 1 (PTPMT1)
8. PG(20:4(5Z,8Z,11Z,14Z)/18:0) + CDP-DG(22:6(4Z,7Z,10Z,13Z,16Z,19Z)/22:6(4Z,7Z,10Z,13Z,16Z,19Z)) => Cytidine monophosphate + CL(20:4(5Z,8Z,11Z,14Z)/18:0/22:6(4Z,7Z,10Z,13Z,16Z,19Z)/22:6(4Z,7Z,10Z,13Z,16Z,19Z)); catalyst: CRLS1 protein (CRLS1)

Linked pathways
Glycolysis via Dihydroxyacetone phosphate

Proteins
Glycerol-3-phosphate dehydrogenase [NAD(+)], cytoplasmic (GPD1, Q5EA88); Phosphatidate cytidylyltransferase 2 (CDS2, A0JNC1); Dihydroxyacetone phosphate acyltransferase (GNPAT, A4IF87); CDP-diacylglycerol--glycerol-3-phosphate 3-phosphatidyltransferase, mitochondrial (PGS1, Q2KJ28); CRLS1 protein (CRLS1, A5PJS7); Protein tyrosine phosphatase, mitochondrial 1 (PTPMT1, Q2NKZ7); 1-acyl-sn-glycerol-3-phosphate acyltransferase delta (AGPAT4, Q5E9R2)

Metabolites
Arachidonyl-CoA; CDP-DG(20:4(5Z,8Z,11Z,14Z)/18:0); CDP-DG(22:6(4Z,7Z,10Z,13Z,16Z,19Z)/22:6(4Z,7Z,10Z,13Z,16Z,19Z)); CL(20:4(5Z,8Z,11Z,14Z)/18:0/22:6(4Z,7Z,10Z,13Z,16Z,19Z)/22:6(4Z,7Z,10Z,13Z,16Z,19Z)); Coenzyme A; Cytidine monophosphate; Cytidine triphosphate; Dihydroxyacetone phosphate; Glycerol 3-phosphate; Hydrogen Ion; LPA(20:4(5Z,8Z,11Z,14Z)/0:0); NAD; NADH; PA(20:4(5Z,8Z,11Z,14Z)/18:0); PG(20:4(5Z,8Z,11Z,14Z)/18:0); PGP(20:4(5Z,8Z,11Z,14Z)/18:0); Phosphate; Pyrophosphate; Stearoyl-CoA; Water